Transport between c and r in Plasmodium falciparum 3D7
Subsystem of ipfasbml (Nexia23/Plasmodium_abs_FBA), a genome-scale metabolic model of Plasmodium falciparum 3D7. It holds 34 reactions.

reaction | equation | compartment | EC | gene rule | PMID
T c to er C00001 | H2O [cytoplasm] <-> H2O [endoplasmic_reticulum] | several | - | - | -
T c to er C00007 | Oxygen [cytoplasm] <-> Oxygen [endoplasmic_reticulum] | several | - | - | -
T c to er C00011 | CO2 [cytoplasm] <-> CO2 [endoplasmic_reticulum] | several | - | - | -
T c to er C00033 | Acetate [cytoplasm] <-> Acetate [endoplasmic_reticulum] | several | - | - | -
T c to er C00037 | Glycine [cytoplasm] <-> Glycine [endoplasmic_reticulum] | several | - | - | -
T c to er C00041 | L-Alanine [cytoplasm] <-> L-Alanine [endoplasmic_reticulum] | several | - | - | -
T c to er C00065 | L-Serine [cytoplasm] <-> L-Serine [endoplasmic_reticulum] | several | - | - | -
T c to er C00080 | H+ [cytoplasm] <-> H+ [endoplasmic_reticulum] | several | - | - | -
T c to er C00114 | Choline [cytoplasm] <-> Choline [endoplasmic_reticulum] | several | - | - | -
T c to er C00116 | Glycerol [cytoplasm] <-> Glycerol [endoplasmic_reticulum] | several | - | - | -
T c to er C00641 | 1,2-Diacyl-sn-glycerol [cytoplasm] <-> 1,2-Diacyl-sn-glycerol [endoplasmic_reticulum] | several | - | - | -
T c to er C00422 | Triacylglycerol [cytoplasm] <-> Triacylglycerol [endoplasmic_reticulum] | several | - | - | -
T_c_to_r_C00009 | Orthophosphate [cytoplasm] <-> Orthophosphate [endoplasmic_reticulum] | several | - | - | -
T_c_to_r_C00028 | Acceptor [cytoplasm] <-> Acceptor [endoplasmic_reticulum] | several | - | - | -
T_c_to_r_C00030 | Reduced acceptor [cytoplasm] <-> Reduced acceptor [endoplasmic_reticulum] | several | - | - | -
T_c_to_r_C00836 | Sphinganine [cytoplasm] <-> Sphinganine [endoplasmic_reticulum] | several | - | - | -
T_c_to_r_C02934 | 3-Dehydrosphinganine [cytoplasm] <-> 3-Dehydrosphinganine [endoplasmic_reticulum] | several | - | - | -
T_c_to_r_C00013 | Diphosphate [cytoplasm] <-> Diphosphate [endoplasmic_reticulum] | several | - | - | -
T_c_to_r_C00189 | Ethanolamine [cytoplasm] <-> Ethanolamine [endoplasmic_reticulum] | several | - | - | -
T_c_to_r_C00344 | Phosphatidylglycerol [cytoplasm] <-> Phosphatidylglycerol [endoplasmic_reticulum] | several | - | - | -
T_c_to_r_C00040 | Acyl-CoA [cytoplasm] <-> Acyl-CoA [endoplasmic_reticulum] | several | - | - | -
T_c_to_r_C00010 | CoA [cytoplasm] <-> CoA [endoplasmic_reticulum] | several | - | - | -
T_c_to_r_C00111 | Glycerone phosphate [cytoplasm] <-> Glycerone phosphate [endoplasmic_reticulum] | several | - | - | -
T_c_to_r_C00051 | Glutathione [cytoplasm] <-> Glutathione [endoplasmic_reticulum] | several | - | - | -
T_c_to_r_C00127 | Glutathione disulfide [cytoplasm] <-> Glutathione disulfide [endoplasmic_reticulum] | several | - | - | -
T_c_to_r_C00249 | Hexadecanoic acid [cytoplasm] <-> Hexadecanoic acid [endoplasmic_reticulum] | several | - | - | -
T_c_to_r_C00712 | (9Z)-Octadecenoic acid [cytoplasm] <-> (9Z)-Octadecenoic acid [endoplasmic_reticulum] | several | - | - | -
T_c_to_r_C00288 | HCO3- [cytoplasm] <-> HCO3- [endoplasmic_reticulum] | several | - | - | -
T_c_to_r_C00024 | Acetyl-CoA [cytoplasm] <-> Acetyl-CoA [endoplasmic_reticulum] | several | - | - | -
T_c_to_r_C01092 | 8-Amino-7-oxononanoate [cytoplasm] <-> 8-Amino-7-oxononanoate [endoplasmic_reticulum] | several | - | - | -
T_c_to_r_C03201 | 1-Alkyl-2-acylglycerol [cytoplasm] <-> 1-Alkyl-2-acylglycerol [endoplasmic_reticulum] | several | - | - | -
T_c_to_r_C03454 | 1-Alkenyl-2-acylglycerol [cytoplasm] <-> 1-Alkenyl-2-acylglycerol [endoplasmic_reticulum] | several | - | - | -
T_c_to_r_C03508 | L-2-Amino-3-oxobutanoic acid [cytoplasm] <-> L-2-Amino-3-oxobutanoic acid [endoplasmic_reticulum] | several | - | - | -
T_c_to_r_C01530 | Octadecanoic acid [cytoplasm] <-> Octadecanoic acid [endoplasmic_reticulum] | several | - | - | -